yeast (arianccbasile/FBA_OLISSIPO_Winter_School): Nucleotide Salvage Pathway
Organism: an organism or community that the file does not name
85 reactions and 55 genes.
The model file names no subsystems; reactions are grouped by the subsystem or pathway that their identifiers have in BiGG, VMH, KEGG or MetaCyc, so a group may be only a fragment of its pathway.

- AMP + ATP <-> 2 ADP in the cytosol. Adenylate kinase (EC 2.7.4.3), encoded by G_sp_P07170_KAD2_YEAST or sp_Q12055_KAD6_YEAST.
- AMP + GTP <-> ADP + GDP in the cytosol. Adentylate kinase (GTP) (EC 2.7.4.4), encoded by sp_P07170_KAD2_YEAST.
- ATP -> CAMP + Diphosphate in the cytosol. Adenylate cyclase (EC 4.6.1.1), encoded by sp_P08678_CYAA_YEAST.
- CAMP + H2O -> AMP + H+ in the cytosol. 3',5'-cyclic-nucleotide phosphodiesterase (EC 3.1.4.53), encoded by G_sp_P06776_PDE2_YEAST or sp_P22434_PDE1_YEAST.
- ADPribose + H2O -> AMP + 2 H+ + Alpha-D-Ribose 5-phosphate in the cytosol. ADPribose diphosphatase (EC 3.6.1.13), encoded by sp_Q01976_ADPP_YEAST.
- AMP + H2O -> Adenine + Alpha-D-Ribose 5-phosphate in the cytosol. AMP nucleosidase (EC 3.2.2.4), encoded by G_sp_P15274_AMPD_YEAST or sp_P38150_YB9Z_YEAST or sp_P40361_YJH0_YEAST.
- Adenine + H+ + H2O -> Hypoxanthine + Ammonium in the cytosol. Adenine deaminase (EC 3.5.4.2), encoded by sp_P53909_ADE_YEAST.
- Hypoxanthine + 5-Phospho-alpha-D-ribose 1-diphosphate -> IMP + Diphosphate in the cytosol. Hypoxanthine phosphoribosyltransferase (Hypoxanthine) (EC 2.4.2.8), encoded by sp_Q04178_HPRT_YEAST.
- H2O + IMP -> Inosine + Phosphate in the cytosol. 5'-nucleotidase (IMP) (EC 3.1.3.5), encoded by sp_Q99312_ISN1_YEAST.
- Inosine + Phosphate <-> Hypoxanthine + Alpha-D-Ribose 1-phosphate in the cytosol. Purine-nucleoside phosphorylase (Inosine) (EC 2.4.2.15), encoded by sp_Q05788_PNPH_YEAST.
- Deoxyinosine + Phosphate <-> 2-Deoxy-D-ribose 1-phosphate + Hypoxanthine in the cytosol. Purine-nucleoside phosphorylase (Deoxyinosine) (EC 2.4.2.4), encoded by sp_Q05788_PNPH_YEAST.
- Deoxyuridine + Phosphate <-> 2-Deoxy-D-ribose 1-phosphate + Uracil in the cytosol. Deoxyuridine phosphorylase (EC 2.4.2.4), encoded by sp_Q05788_PNPH_YEAST.
- Deoxyadenosine + Phosphate <-> 2-Deoxy-D-ribose 1-phosphate + Adenine in the cytosol. Purine-nucleoside phosphorylase (Deoxyadenosine) (EC 2.4.2.1), encoded by sp_Q05788_PNPH_YEAST.
- Deoxyguanosine + Phosphate <-> 2-Deoxy-D-ribose 1-phosphate + Guanine in the cytosol. Purine-nucleoside phosphorylase (Deoxyguanosine) (EC 2.4.2.4), encoded by sp_Q05788_PNPH_YEAST.
- Phosphate + Thymidine <-> 2-Deoxy-D-ribose 1-phosphate + Thymine in the cytosol. Thymidine phosphorylase (EC 2.4.2.4), encoded by sp_Q05788_PNPH_YEAST.
- Guanine + H+ + H2O -> Ammonium + Xanthine in the cytosol. Guanine deaminase (EC 3.5.4.3), encoded by sp_Q07729_GUAD_YEAST.
- Phosphate + Xanthosine <-> Alpha-D-Ribose 1-phosphate + Xanthine in the cytosol. Purine-nucleoside phosphorylase (Xanthosine) (EC 2.4.2.1), encoded by sp_Q05788_PNPH_YEAST.
- Adenosine + Phosphate <-> Adenine + Alpha-D-Ribose 1-phosphate in the cytosol. Purine-nucleoside phosphorylase (Adenosine) (EC 2.4.2.1), encoded by sp_Q05788_PNPH_YEAST.
- Adenine + 5-Phospho-alpha-D-ribose 1-diphosphate -> AMP + Diphosphate in the cytosol. Adenine phosphoribosyltransferase (EC 2.4.2.8), encoded by G_sp_P36973_APT2_YEAST or sp_P49435_APT1_YEAST.
- Guanosine + Phosphate <-> Guanine + Alpha-D-Ribose 1-phosphate in the cytosol. Purine-nucleoside phosphorylase (Guanosine) (EC 2.4.2.15), encoded by sp_Q05788_PNPH_YEAST.
- Guanine + 5-Phospho-alpha-D-ribose 1-diphosphate -> GMP + Diphosphate in the cytosol. Guanine phosphoribosyltransferase (EC 2.4.2.8), encoded by sp_Q04178_HPRT_YEAST.
- ATP + GMP <-> ADP + GDP in the cytosol. Guanylate kinase (GMP:ATP) (EC 2.7.4.8), encoded by sp_P15454_KGUA_YEAST.
- GMP + H2O -> Guanosine + Phosphate in the cytosol. 5'-nucleotidase (GMP) (EC 3.1.3.5), encoded by sp_P38887_YH02_YEAST.
- 5-Phospho-alpha-D-ribose 1-diphosphate + Xanthine -> Diphosphate + Xanthosine 5'-phosphate in the cytosol. Xanthine phosphoribosyltransferase (EC 2.4.2.8), encoded by sp_P47165_XPT1_YEAST.
- H2O + Xanthosine 5'-phosphate -> Phosphate + Xanthosine in the cytosol. 5'-nucleotidase (XMP) (EC 3.1.3.5), encoded by sp_P38887_YH02_YEAST.
- 5-Phospho-alpha-D-ribose 1-diphosphate + Uracil -> Diphosphate + UMP in the cytosol. Uracil phosphoribosyltransferase (EC 2.4.2.9), encoded by sp_P18562_UPP_YEAST.
- H2O + UMP -> Phosphate + Uridine in the cytosol. 5'-nucleotidase (UMP) (EC 3.1.3.5), encoded by G_sp_P38887_YH02_YEAST or sp_P53078_SDT1_YEAST.
- ATP + Uridine -> ADP + H+ + UMP in the cytosol. Uridine kinase  ATPUridine (EC 2.7.1.48), encoded by G_sp_P27515_URK1_YEAST or sp_P43591_YFH7_YEAST or sp_Q12084_DAS2_YEAST.
- ATP + UMP <-> ADP + UDP in the cytosol. UMP kinase (EC 2.7.4.4), encoded by sp_P15700_KCY_YEAST.
- GTP + Uridine -> GDP + H+ + UMP in the cytosol. Uridine kinase (GTP:Uridine) (EC 2.7.1.48), encoded by G_sp_P27515_URK1_YEAST or sp_P43591_YFH7_YEAST or sp_Q12084_DAS2_YEAST.
- 2 ATP + H+ -> P1,P4-Bis(5'-adenosyl) tetraphosphate + Diphosphate in the cytosol. Ap4A synthetase (EC 2.7.7), no gene assigned.
- P1,P4-Bis(5'-adenosyl) tetraphosphate + H2O -> 2 ADP + 2 H+ in the cytosol. Ap4A hydrolase (EC 3.6.1.41), encoded by G_sp_P40152_YNV7_YEAST or sp_P49775_HNT2_YEAST.
- ATP + H+ + H2O -> ITP + Ammonium in the cytosol. ATP amine hydrolysis (spontaneous) (EC 3.5.4.18), spontaneous (no gene).
- AMP + ITP <-> ADP + IDP in the cytosol. Adentylate kinase (ITP), encoded by sp_P07170_KAD2_YEAST.
- H2O + ITP -> H+ + IMP + Diphosphate in the cytosol. Nucleoside triphosphate pyrophosphorylase (itp) (EC 3.6.1.8), encoded by sp_P47119_ITPA_YEAST.
- Cytosine + H+ + H2O -> Ammonium + Uracil in the cytosol. Cytosine deaminase (EC 3.5.4.1), encoded by G_sp_P47058_TAD2_YEAST or sp_Q12178_FCY1_YEAST.
- ATP + DAMP <-> ADP + DADP in the cytosol. Deoxyadenylate kinase (EC 2.7.4.3), encoded by G_sp_P21269_CCA1_YEAST or sp_Q12055_KAD6_YEAST.
- ATP + DADP <-> ADP + DATP in the cytosol. Nucleoside-diphosphate kinase (ATP:dADP) (EC 2.7.4.6), encoded by sp_P36010_NDK_YEAST.
- GTP + 2 H2O -> GMP + 2 H+ + 2 Phosphate in the cytosol. GTP diphosphohydrolase (EC 3.6.1.5), encoded by sp_P40009_YND1_YEAST.
- GTP + H+ + H2O -> Ammonium + XTP in the cytosol. GTP amine hydrolysis (spontaneous), spontaneous (no gene).
- H2O + XTP -> H+ + Diphosphate + Xanthosine 5'-phosphate in the cytosol. Nucleoside triphosphate pyrophosphorylase (xtp) (EC 3.6.1.66), encoded by sp_P47119_ITPA_YEAST.
- GTP -> 3',5'-Cyclic GMP + Diphosphate in the cytosol. Guanylate cyclase (EC 4.6.1.2), no gene assigned.
- 3',5'-Cyclic GMP + H2O -> GMP + H+ in the cytosol. 3',5'-cyclic-nucleotide phosphodiesterase (EC 3.1.4.35), encoded by sp_P06776_PDE2_YEAST.
- ATP + GDP <-> ADP + GTP in the cytosol. Nucleoside-diphosphate kinase (ATP:GDP) (EC 2.7.4.6), encoded by sp_P36010_NDK_YEAST.
- ATP + UDP <-> ADP + UTP in the cytosol. Nucleoside-diphosphate kinase (ATP:UDP) (EC 2.7.4.6), encoded by sp_P36010_NDK_YEAST.
- H2O + UTP -> H+ + Diphosphate + UMP in the cytosol. Nucleoside triphosphate pyrophosphorylase (utp) (EC 3.6.1.8), encoded by sp_P47119_ITPA_YEAST.
- Reduced thioredoxin + UTP -> DUTP + H2O + Oxidized thioredoxin in the cytosol. Ribonucleoside triphosphate reductase  UTP (EC 1.17.4.2), encoded by G_sp_P22217_TRX1_YEAST or sp_P22803_TRX2_YEAST.
- DUTP + H2O -> DUMP + H+ + Diphosphate in the cytosol. DUTP diphosphatase (EC 3.6.1.23), encoded by G_sp_P33317_DUT_YEAST or sp_P47119_ITPA_YEAST.
- DUMP + H2O -> Deoxyuridine + Phosphate in the cytosol. 5'-nucleotidase (dUMP) (EC 3.1.3.89), encoded by sp_P38887_YH02_YEAST.
- ATP + Deoxyuridine -> ADP + DUMP + H+ in the cytosol. Deoxyuridine kinase (ATP:Deoxyuridine) (EC 2.7.1.21), encoded by sp_P17883_SKI3_YEAST.
- DUMP + 5,10-Methylenetetrahydrofolate -> 7,8-Dihydrofolate + DTMP in the cytosol. Thymidylate synthase (EC 2.1.1.45), encoded by G_sp_P06785_TYSY_YEAST or sp_P41816_OYE3_YEAST.
- ATP + DTMP <-> ADP + DTDP in the cytosol. DTMP kinase (EC 2.7.4.9), encoded by sp_P00572_KTHY_YEAST.
- ATP + DTDP <-> ADP + DTTP in the cytosol. Nucleoside-diphosphate kinase (ATP:dTDP) (EC 2.7.4.6), encoded by sp_P36010_NDK_YEAST.
- DTMP + H2O -> Phosphate + Thymidine in the cytosol. 5'-nucleotidase (dTMP) (EC 3.1.3.89), encoded by sp_P38887_YH02_YEAST.
- ATP + Thymidine -> ADP + DTMP + H+ in the cytosol. Thymidine kinase (ATP:thymidine) (EC 2.7.1.21), encoded by sp_P17883_SKI3_YEAST.
- ATP + DUMP <-> ADP + DUDP in the cytosol. Uridylate kinase (dUMP) (EC 2.7.4.9), encoded by sp_P15700_KCY_YEAST.
- ATP + DUDP <-> ADP + DUTP in the cytosol. Nucleoside-diphosphate kinase (ATP:dUDP) (EC 2.7.4.6), encoded by sp_P36010_NDK_YEAST.
- ATP + CDP <-> ADP + CTP in the cytosol. Nucleoside-diphosphate kinase (ATP:CDP) (EC 2.7.4.6), encoded by sp_P36010_NDK_YEAST.
- CTP + Reduced thioredoxin -> DCTP + H2O + Oxidized thioredoxin in the cytosol. Ribonucleoside triphosphate reductase  CTP (EC 1.17.4.2), encoded by G_sp_P22217_TRX1_YEAST or sp_P22803_TRX2_YEAST.
- DCTP + H+ + H2O -> DUTP + Ammonium in the cytosol. DCTP deaminase (EC 3.5.4.13), encoded by sp_P06773_DCTD_YEAST.
- ATP + DCDP <-> ADP + DCTP in the cytosol. Nucleoside-diphosphate kinase (ATP:dCDP) (EC 2.7.4.6), encoded by sp_P36010_NDK_YEAST.
- ATP + H+ + Nicotinate D-ribonucleotide <-> Deamino-NAD+ + Diphosphate in the cytosol. Nicotinate-nucleotide adenylyltransferase (EC 2.7.7.18), encoded by sp_Q06178_NMA1_YEAST.
- DCMP + H2O -> Deoxycytidine + Phosphate in the cytosol. 5'-nucleotidase (dCMP) (EC 3.1.3.89), encoded by sp_P38887_YH02_YEAST.
- Deoxycytidine + H+ + H2O -> Deoxyuridine + Ammonium in the cytosol. Deoxycytidine deaminase (EC 3.5.4.5), encoded by sp_Q06549_CDD_YEAST.
- CMP + H2O -> Cytidine + Phosphate in the cytosol. 5'-nucleotidase (CMP) (EC 3.1.3.91), encoded by G_sp_P38254_TTL_YEAST or sp_P38887_YH02_YEAST or sp_P53078_SDT1_YEAST.
- Cytidine + H+ + H2O -> Ammonium + Uridine in the cytosol. Cytidine deaminase (EC 3.5.4.5), encoded by sp_Q06549_CDD_YEAST.
- ATP + Cytidine -> ADP + CMP + H+ in the cytosol. ATP:cytidine 5'-phosphotransferase (EC 2.7.1.48), encoded by G_sp_P43591_YFH7_YEAST or sp_Q12084_DAS2_YEAST.
- Cytidine + GTP -> CMP + GDP + H+ in the cytosol. Cytidine kinase (GTP) (EC 2.7.1.48), encoded by G_sp_P27515_URK1_YEAST or sp_P43591_YFH7_YEAST or sp_Q12084_DAS2_YEAST.
- DAMP + H2O -> Deoxyadenosine + Phosphate in the cytosol. 5'-nucleotidase (dAMP) (EC 3.1.3.89), encoded by sp_P38887_YH02_YEAST.
- Deoxyadenosine + H+ + H2O -> Deoxyinosine + Ammonium in the cytosol. Deoxyadenosine deaminase (EC 3.5.4.4), encoded by sp_P53909_ADE_YEAST.
- AMP + H2O -> Adenosine + Phosphate in the cytosol. 5'-nucleotidase (AMP) (EC 3.1.3.5), encoded by G_sp_P38254_TTL_YEAST or sp_P38887_YH02_YEAST.
- Adenosine + H+ + H2O -> Inosine + Ammonium in the cytosol. Adenosine deaminase (EC 3.5.4.4), encoded by sp_P53909_ADE_YEAST.
- Adenosine + ATP -> ADP + AMP + H+ in the cytosol. Adenosine kinase (EC 2.7.1.74), encoded by sp_P47143_ADK_YEAST.
- GTP + H2O -> GMP + H+ + Diphosphate in the cytosol. Nucleoside triphosphate pyrophosphorylase (gtp) (EC 3.6.1.8), encoded by sp_P47119_ITPA_YEAST.
- ADP + Reduced thioredoxin -> DADP + H2O + Oxidized thioredoxin in the cytosol. Ribonucleoside-diphosphate reductase (ADP) (EC 1.17.4.1), encoded by G_sp_P17967_PDI_YEAST or sp_Q12404_MPD1_YEAST or (G_sp_P09938_RIR2_YEAST and sp_P21524_RIR1_YEAST) or (G_sp_P09938_RIR2_YEAST and sp_P21672_RIR3_YEAST) or (G_sp_P09938_RIR2_YEAST and sp_P21524_RIR1_YEAST and sp_P22217_TRX1_YEAST) or (G_sp_P09938_RIR2_YEAST and sp_P21524_RIR1_YEAST and sp_P22803_TRX2_YEAST) or (G_sp_P09938_RIR2_YEAST and sp_P21672_RIR3_YEAST and sp_P22217_TRX1_YEAST) or (G_sp_P09938_RIR2_YEAST and sp_P21672_RIR3_YEAST and sp_P22803_TRX2_YEAST).
- GDP + Reduced thioredoxin -> DGDP + H2O + Oxidized thioredoxin in the cytosol. Ribonucleoside-diphosphate reductase (GDP) (EC 1.17.4.1), encoded by G_sp_P17967_PDI_YEAST or sp_Q12404_MPD1_YEAST or (G_sp_P09938_RIR2_YEAST and sp_P21524_RIR1_YEAST) or (G_sp_P09938_RIR2_YEAST and sp_P21524_RIR1_YEAST and sp_P22217_TRX1_YEAST) or (G_sp_P09938_RIR2_YEAST and sp_P21524_RIR1_YEAST and sp_P22803_TRX2_YEAST).
- ATP + DGMP <-> ADP + DGDP in the cytosol. Deoxyguanylate kinase (dGMP:ATP) (EC 2.7.4.8), encoded by sp_P15454_KGUA_YEAST.
- ATP + DGDP <-> ADP + DGTP in the cytosol. Nucleoside-diphosphate kinase (ATP:dGDP) (EC 2.7.4.6), encoded by sp_P36010_NDK_YEAST.
- DGTP + H2O -> DGMP + H+ + Diphosphate in the cytosol. Nucleoside triphosphate pyrophosphorylase (dgtp) (EC 3.6.1.19), encoded by sp_P47119_ITPA_YEAST.
- DGMP + H2O -> Deoxyguanosine + Phosphate in the cytosol. 5'-nucleotidase (dGMP) (EC 3.1.3.89), encoded by sp_P38887_YH02_YEAST.
- CDP + Reduced thioredoxin -> DCDP + H2O + Oxidized thioredoxin in the cytosol. Ribonucleoside-diphosphate reductase (CDP) (EC 1.17.4.1), encoded by G_sp_P17967_PDI_YEAST or sp_Q12404_MPD1_YEAST or (G_sp_P09938_RIR2_YEAST and sp_P21524_RIR1_YEAST) or (G_sp_P09938_RIR2_YEAST and sp_P21524_RIR1_YEAST and sp_P22217_TRX1_YEAST) or (G_sp_P09938_RIR2_YEAST and sp_P21524_RIR1_YEAST and sp_P22803_TRX2_YEAST).
- Reduced thioredoxin + UDP -> DUDP + H2O + Oxidized thioredoxin in the cytosol. Ribonucleoside-diphosphate reductase (UDP) (EC 1.17.4.1), encoded by G_sp_P17967_PDI_YEAST or sp_Q12404_MPD1_YEAST or (G_sp_P09938_RIR2_YEAST and sp_P21524_RIR1_YEAST) or (G_sp_P09938_RIR2_YEAST and sp_P21524_RIR1_YEAST and sp_P22217_TRX1_YEAST) or (G_sp_P09938_RIR2_YEAST and sp_P21524_RIR1_YEAST and sp_P22803_TRX2_YEAST).
- ATP + Reduced thioredoxin -> DATP + H2O + Oxidized thioredoxin in the cytosol. Ribonucleoside triphosphate reductase  ATP (EC 1.17.4.2), encoded by G_sp_P22217_TRX1_YEAST or sp_P22803_TRX2_YEAST.
- ATP + Flavodoxin (reduced) - obsolete -> DATP + H2O + Flavodoxin (oxidized) - obsolete in the cytosol. Ribonucleoside-triphosphate reductase (ATP) (flavodoxin), no gene assigned.
- GTP + Reduced thioredoxin -> DGTP + H2O + Oxidized thioredoxin in the cytosol. Ribonucleoside triphosphate reductase  GTP (EC 1.17.4.2), encoded by G_sp_P22217_TRX1_YEAST or sp_P22803_TRX2_YEAST.